Copper in Faecalibacterium prausnitzii
Subsystem of Faecalibacterium prausnitzii A2-165 (pvilaca/metabolicmodels), a genome-scale metabolic model of Faecalibacterium prausnitzii. It holds 3 reactions.

reaction | equation | compartment | EC | gene rule | PMID
Copper (Cu +1) ABC transporter (periplasm) | ATP [cytosol] + H2O [cytosol] + Cu+ [cytosol] → ADP [cytosol] + H+ [cytosol] + Phosphate [cytosol] + Cu+ [extraorganism] | several | 3.6.3.54 | - | -
Copper (Cu+2) ABC transporter (periplasm) | ATP [cytosol] + H2O [cytosol] + Cu2+ [cytosol] → ADP [cytosol] + H+ [cytosol] + Phosphate [cytosol] + Cu2+ [extraorganism] | several | 3.6.3, 3.6.3.4 | - | -
copper transport in via permease (no H+) | Cu2+ [extraorganism] → Cu2+ [cytosol] | several | - | - | -